One subsystem of halo_metacycmodel_100 (Halo-GEM), a genome-scale metabolic model of an organism that the file does not name: 3 reactions and 5 genes.

reaction | equation | compartment | EC | gene rule | PMID
fumarase;fumarate hydratase;fumarase C;fumarase A;fumarase B | (S)-malate <=> fumarate + H2O | system | 4.2.1.2 | TD01GL001658 or TD01GL001890 | -
fumarate reductase | fumarate + MQH2 <=> Menaquinones + succinate | system | 1.3.5.4 | TD01GL002096 or TD01GL002097 | -
malate dehydrogenase;malate dehydrogenase (NAD-linked);malate dehydrogenase (NAD) | (S)-malate + NAD+ <=> NADH + oxaloacetate + H+ | system | 1.1.1.37 | TD01GL002551 | -

Genes: TD01GL001658, TD01GL001890, TD01GL002096, TD01GL002097, TD01GL002551

Subsystem: pyruvate fermentation to propanoate I